729.0 (lanl/friendlyNets): Fatty acid biosynthesis
Organism: Parahaemophilus parainfluenzae
35 reactions and 12 genes.
The model file names no subsystems; reactions are grouped by the subsystem or pathway that their identifiers have in BiGG, VMH, KEGG or MetaCyc, so a group may be only a fragment of its pathway.

1. (3R)-3-Hydroxybutanoyl-[acyl-carrier-protein] hydro-lyase, EC 2.3.1.85, 2.3.1.86, 4.2.1.58
   (R)-3-Hydroxyoctanoyl-[acyl-carrier protein] <=> (2E)-Octenoyl-[acp] + H2O  (cytosol)
   Genes: WP_172622038.1 or WP_014065350.1

2. Octanoyl-[acyl-carrier protein]:malonyl-CoA C-acyltransferase(decarboxylating, oxoacyl- and enoyl-reducing), EC 1.3.1.9, 2.3.1.86
   NADH + H+ + (2E)-Octenoyl-[acp] => NAD + Octanoyl-ACP  (cytosol)
   Genes: WP_005635869.1

3. Octanoyl-[acyl-carrier protein]:malonyl-[acyl-carrier-protein] C-acyltransferase (decarboxylating), EC 2.3.1.179, 2.3.1.180, 2.3.1.41
   Octanoyl-ACP + Malonyl-acyl-carrierprotein- => CO2 + 3-oxodecanoyl-acp + ACP  (cytosol)
   Genes: WP_126471598.1

4. (3R)-3-Hydroxydecanoyl-[acyl-carrier-protein]:NADP+ oxidoreductase, EC 1.1.1.100, 2.3.1.85, 2.3.1.86
   (R)-3-Hydroxydecanoyl-[acyl-carrier protein] + NADP <=> 3-oxodecanoyl-acp + NADPH + H+  (cytosol)
   Genes: fabG

5. [Acyl-carrier-protein] acetyltransferase
   hexadecanoyl-acp + CoA + H+ <=> Palmitoyl-CoA + ACP  (cytosol)
   Genes: WP_128786895.1

6. Malonyl-CoA:[acyl-carrier-protein] S-malonyltransferase, EC 2.3.1.39, 2.3.1.85, 2.3.1.86
   H+ + Malonyl-CoA + ACP <=> CoA + Malonyl-acyl-carrierprotein-  (cytosol)
   Genes: WP_128786895.1 or acpP

7. butyryl-[acyl-carrier protein]:malonyl-[acyl-carrier-protein] C-acyltransferase (decarboxylating), EC 2.3.1.179, 2.3.1.180, 2.3.1.41
   Butyryl-ACP + Malonyl-acyl-carrierprotein- => 3-Oxohexanoyl-[acp] + CO2 + ACP  (cytosol)
   Genes: WP_126471598.1

8. (3R)-3-Hydroxyhexanoyl-[acyl-carrier-protein]:NADP+ oxidoreductase, EC 1.1.1.100, 2.3.1.85, 2.3.1.86
   D-3-Hydroxyhexanoyl-[acp] + NADP <=> NADPH + 3-Oxohexanoyl-[acp]  (cytosol)
   Genes: fabG

9. acetyl-CoA:[acyl-carrier-protein] S-acetyltransferase, EC 2.3.1.179, 2.3.1.180, 2.3.1.38
   Acetyl-CoA + ACP <=> CoA + Acetyl-ACP  (cytosol)
   Genes: acpP

10. Acyl-[acyl-carrier-protein]:malonyl-[acyl-carrier-protein] C-acyltransferase (decarboxylating), EC 2.3.1.179, 2.3.1.180, 2.3.1.41
   Acetyl-ACP + Malonyl-acyl-carrierprotein- => CO2 + Acetoacetyl-ACP + ACP  (cytosol)
   Genes: WP_126471598.1

11. (3R)-3-Hydroxybutanoyl-[acyl-carrier protein]:NADP+ oxidoreductase, EC 1.1.1.100, 2.3.1.85, 2.3.1.86
   NADP + (R)-3-Hydroxybutanoyl-[acyl-carrier protein] <=> NADPH + Acetoacetyl-ACP  (cytosol)
   Genes: fabG

12. hexanoyl-[acyl-carrier protein]:malonyl-[acyl-carrier-protein] C-acyltransferase (decarboxylating), EC 2.3.1.179, 2.3.1.180, 2.3.1.41
   Hexanoyl-ACP + H+ + Malonyl-acyl-carrierprotein- => 3-oxooctanoyl-acp + CO2 + ACP  (cytosol)
   Genes: WP_126471598.1

13. (3R)-3-Hydroxyoctanoyl-[acyl-carrier-protein]:NADP+ oxidoreductase, EC 1.1.1.100, 2.3.1.85, 2.3.1.86
   NADP + (R)-3-Hydroxyoctanoyl-[acyl-carrier protein] <=> NADPH + H+ + 3-oxooctanoyl-acp  (cytosol)
   Genes: fabG

14. FabH, EC 2.3.1.180
   Acetyl-CoA + Malonyl-acyl-carrierprotein- => Acetoacetyl-ACP + CoA + CO2  (cytosol)
   Genes: WP_128786894.1

15. Decanoyl-[acyl-carrier protein]:malonyl-[acyl-carrier-protein] C-acyltransferase (decarboxylating), EC 2.3.1.179, 2.3.1.180, 2.3.1.41
   Decanoyl-ACP + Malonyl-acyl-carrierprotein- => 3-oxododecanoyl-acp + CO2 + ACP  (cytosol)
   Genes: WP_126471598.1

16. (3R)-3-Hydroxydodecanoyl-[acyl-carrier-protein]:NADP+ oxidoreductase, EC 1.1.1.100, 2.3.1.85, 2.3.1.86
   D-3-Hydroxydodecanoyl-[acp] + NADP <=> NADPH + 3-oxododecanoyl-acp  (cytosol)
   Genes: fabG

17. dodecanoyl-[acyl-carrier-protein]:malonyl-[acyl-carrier-protein] C-acyltransferase (decarboxylating), EC 2.3.1.179, 2.3.1.180, 2.3.1.41
   Dodecanoyl-ACP + Malonyl-acyl-carrierprotein- => 3-oxotetradecanoyl-acp + CO2 + ACP  (cytosol)
   Genes: WP_126471598.1

18. (3R)-3-Hydroxytetradecanoyl-[acyl-carrier-protein]:NADP+ oxidoreductase, EC 1.1.1.100, 2.3.1.85, 2.3.1.86
   NADP + HMA <=> NADPH + 3-oxotetradecanoyl-acp  (cytosol)
   Genes: fabG

19. Tetradecanoyl-[acyl-carrier protein]:malonyl-[acyl-carrier-protein] C-acyltransferase (decarboxylating), EC 2.3.1.179, 2.3.1.180, 2.3.1.41
   Myristoyl-ACP + Malonyl-acyl-carrierprotein- => CO2 + 3-oxohexadecanoyl-acp + ACP  (cytosol)
   Genes: WP_126471598.1

20. (3R)-3-Hydroxypalmitoyl-[acyl-carrier-protein]:NADP+ oxidoreductase, EC 1.1.1.100, 2.3.1.85, 2.3.1.86
   R-3-hydroxypalmitoyl-acyl-carrierprotein- + NADP <=> 3-oxohexadecanoyl-acp + NADPH  (cytosol)
   Genes: fabG

21. (3R)-3-Hydroxybutanoyl-[acyl-carrier-protein] hydro-lyase, EC 4.2.1.58
   (R)-3-Hydroxybutanoyl-[acyl-carrier protein] <=> But-2-enoyl-[acyl-carrier protein] + H2O  (cytosol)
   Genes: WP_172622038.1 or WP_014065350.1

22. Butyryl-[acyl-carrier protein]:malonyl-CoA C-acyltransferase(decarboxylating, oxoacyl- and enoyl-reducing), EC 1.3.1.9, 2.3.1.86
   NADH + 2 H+ + But-2-enoyl-[acyl-carrier protein] => NAD + Butyryl-ACP  (cytosol)
   Genes: WP_005635869.1

23. (3R)-3-Hydroxypalmitoyl-[acyl-carrier-protein] hydro-lyase, EC 2.3.1.85, 2.3.1.86, 4.2.1.59
   HMA <=> (2E)-Tetradecenoyl-[acp] + H2O  (cytosol)
   Genes: WP_014065350.1

24. Tetradecanoyl-[acyl-carrier protein]:malonyl-CoA C-acyltransferase(decarboxylating, oxoacyl- and enoyl-reducing), EC 1.3.1.9, 2.3.1.86
   NADH + 2 H+ + (2E)-Tetradecenoyl-[acp] => NAD + Myristoyl-ACP  (cytosol)
   Genes: WP_005635869.1

25. (3R)-3-Hydroxybutanoyl-[acyl-carrier-protein] hydro-lyase, EC 2.3.1.85, 2.3.1.86, 4.2.1.58
   D-3-Hydroxyhexanoyl-[acp] <=> (2E)-Hexenoyl-[acp] + H2O  (cytosol)
   Genes: WP_172622038.1 or WP_014065350.1

26. Hexanoyl-[acyl-carrier protein]:malonyl-CoA C-acyltransferase(decarboxylating, oxoacyl- and enoyl-reducing), EC 1.3.1.9, 2.3.1.86
   NADH + H+ + (2E)-Hexenoyl-[acp] => NAD + Hexanoyl-ACP  (cytosol)
   Genes: WP_005635869.1

27. Palmitate:CoA ligase (AMP-forming), EC 6.2.1.3
   ATP + CoA + Palmitate => PPi + AMP + H+ + Palmitoyl-CoA  (cytosol)
   Genes: WP_128787395.1 or WP_128787048.1

28. (3R)-3-Hydroxybutanoyl-[acyl-carrier-protein] hydro-lyase, EC 2.3.1.85, 2.3.1.86, 4.2.1.58
   D-3-Hydroxydodecanoyl-[acp] <=> H2O + (2E)-Dodecenoyl-[acp]  (cytosol)
   Genes: WP_172622038.1 or WP_014065350.1

29. Dodecanoyl-[acyl-carrier protein]:malonyl-CoA C-acyltransferase(decarboxylating, oxoacyl- and enoyl-reducing), EC 1.3.1.9, 2.3.1.86
   (2E)-Dodecenoyl-[acp] + NADH + 2 H+ => Dodecanoyl-ACP + NAD  (cytosol)
   Genes: WP_005635869.1

30. Acetyl-CoA:carbon-dioxide ligase (ADP-forming), EC 6.4.1.2
   ATP + Acetyl-CoA + H2CO3 => ADP + Phosphate + H+ + Malonyl-CoA  (cytosol)
   Genes: WP_128787156.1 or WP_128787664.1

31. (3R)-3-Hydroxypalmitoyl-[acyl-carrier-protein] hydro-lyase, EC 2.3.1.85, 2.3.1.86, 4.2.1.61
   R-3-hydroxypalmitoyl-acyl-carrierprotein- <=> H2O + (2E)-Hexadecenoyl-[acp]  (cytosol)
   Genes: WP_014065350.1 or WP_172622038.1

32. Hexadecanoyl-[acyl-carrier protein]:malonyl-CoA C-acyltransferase(decarboxylating, oxoacyl- and enoyl-reducing), EC 1.3.1.9, 2.3.1.86
   (2E)-Hexadecenoyl-[acp] + NADH + H+ => NAD + hexadecanoyl-acp  (cytosol)
   Genes: WP_005635869.1

33. (3R)-3-Hydroxybutanoyl-[acyl-carrier-protein] hydro-lyase, EC 2.3.1.85, 2.3.1.86, 4.2.1.58
   (R)-3-Hydroxydecanoyl-[acyl-carrier protein] <=> H2O + H+ + (2E)-Decenoyl-[acp]  (cytosol)
   Genes: WP_014065350.1

34. Decanoyl-[acyl-carrier protein]:malonyl-CoA C-acyltransferase(decarboxylating, oxoacyl- and enoyl-reducing), EC 1.3.1.9, 2.3.1.86
   (2E)-Decenoyl-[acp] + NADH + 2 H+ => NAD + Decanoyl-ACP  (cytosol)
   Genes: WP_005635869.1

35. decenoyl-[acyl-carrier-protein] delta2-trans-delta3-cis-isomerase, EC 5.3.3.14
   (2E)-Decenoyl-[acp] <=> cis-3-Decenoyl-[acyl-carrier protein]  (cytosol)
   Genes: WP_014065350.1 or WP_014065350.1

Genes: WP_172622038.1, WP_014065350.1, WP_126471598.1, WP_005635869.1, WP_128786894.1, WP_128786895.1, fabG, acpP, WP_128787395.1, WP_128787048.1, WP_128787156.1, WP_128787664.1